Path2Models BMID000000142176: Carbon fixation in photosynthetic organisms
Organism: Gardnerella vaginalis (strain HMP9231)
15 reactions and 10 genes.
The model assigns no subsystems; reactions are grouped by the KEGG pathway of their KEGG reaction, so a group may be only a fragment of its pathway. Arrows are two-way because the pipeline did not curate directions.

reaction | equation | compartment | EC | gene rule | PMID
D-fructose-1,6-bisphosphate D-glyceraldehyde-3-phosphate-lyase (glycerone-phosphate-forming) | D-fructofuranose 1,6-bisphosphate(4-) <=> D-glyceraldehyde 3-phosphate + glycerone phosphate | intracellular | 4.1.2.13 | HMPREF9231_1338 | -
D-glyceraldehyde-3-phosphate:NAD+ oxidoreductase (phosphorylating) | H(+) + NADH(2-) + 3-phosphonato-D-glyceroyl phosphate(4-) <=> D-glyceraldehyde 3-phosphate + NAD(+) + phosphate | intracellular | 1.2.1.12, 1.2.1.13, 1.2.1.59 | HMPREF9231_0370 | -
D-glyceraldehyde-3-phosphate aldose-ketose-isomerase | glycerone phosphate <=> D-glyceraldehyde 3-phosphate | intracellular | 5.3.1.1 | HMPREF9231_0795 | -
Sedoheptulose-7-phosphate:D-glyceraldehyde-3-phosphate glycolaldehyde transferase | sedoheptulose 7-phosphate(2-) + D-glyceraldehyde 3-phosphate <=> D-xylulose 5-phosphate(2-) + D-ribose 5-phosphate | intracellular | 2.2.1.1 | HMPREF9231_0780 | -
D-ribose-5-phosphate aldose-ketose-isomerase | D-ribulose 5-phosphate(2-) <=> D-ribose 5-phosphate | intracellular | 5.3.1.20, 5.3.1.6 | HMPREF9231_1170 | -
D-Ribulose-5-phosphate 3-epimerase | D-xylulose 5-phosphate(2-) <=> D-ribulose 5-phosphate(2-) | intracellular | 5.1.3.1 | HMPREF9231_0758 | -
D-Fructose 6-phosphate:D-glyceraldehyde-3-phosphate glycolaldehyde transferase | D-xylulose 5-phosphate(2-) + D-erythrose 4-phosphate(2-) <=> D-glyceraldehyde 3-phosphate + beta-D-fructofuranose 6-phosphate(2-) | intracellular | 2.2.1.1 | HMPREF9231_0780 | -
D-glyceraldehyde-3-phosphate:NADP+ oxidoreductase (phosphorylating) | H(+) + 3-phosphonato-D-glyceroyl phosphate(4-) + NADPH <=> NADP(+) + D-glyceraldehyde 3-phosphate + phosphate | intracellular | 1.2.1.13, 1.2.1.59 | HMPREF9231_0370 | -
D-fructose-6-phosphate D-erythrose-4-phosphate-lyase (adding phosphate; acetyl-phosphate-forming) | H2O + D-erythrose 4-phosphate(2-) + acetyl phosphate(2-) <=> beta-D-fructofuranose 6-phosphate(2-) + phosphate | intracellular | 4.1.2.22, 4.1.2.9 | HMPREF9231_0974 | -
Sedoheptulose 1,7-bisphosphate D-glyceraldehyde-3-phosphate-lyase | D-erythrose 4-phosphate(2-) + glycerone phosphate <=> sedoheptulose 1,7-bisphosphate(4-) | intracellular | 4.1.2.-, 4.1.2.13 | HMPREF9231_1338 | -
ATP:3-phospho-D-glycerate 1-phosphotransferase | 3-phosphonato-D-glyceroyl phosphate(4-) + ADP <=> 3-phospho-D-glycerate + ATP | intracellular | 2.7.2.3 | HMPREF9231_0796 | -
L-Alanine:2-oxoglutarate aminotransferase | pyruvate + L-glutamate <=> 2-oxoglutarate + L-alanine zwitterion | intracellular | 2.6.1.2 | HMPREF9231_0108 | -
L-Aspartate:2-oxoglutarate aminotransferase | oxaloacetate + L-glutamate <=> 2-oxoglutarate + L-aspartate(1-) | intracellular | 2.6.1.1 | HMPREF9231_0108 | -
phosphate:oxaloacetate carboxy-lyase (adding phosphate;phosphoenolpyruvate-forming) | H(+) + oxaloacetate + phosphate <=> CO(2) + H2O + phosphoenolpyruvate | intracellular | 4.1.1.31 | HMPREF9231_0029 | -
ATP:oxaloacetate carboxy-lyase (transphosphorylating;phosphoenolpyruvate-forming) | CO(2) + ADP + phosphoenolpyruvate <=> ATP + oxaloacetate | intracellular | 4.1.1.49 | HMPREF9231_0029 | -

Genes: HMPREF9231_1338, HMPREF9231_0370, HMPREF9231_0795, HMPREF9231_0796, HMPREF9231_0780, HMPREF9231_1170, HMPREF9231_0758, HMPREF9231_0108, HMPREF9231_0029, HMPREF9231_0974